AGORA2 Escherichia coli KTE31: Unassigned
Organism: Escherichia coli KTE31
5 reactions and 3 genes.

1. Propanoate:CoA ligase (AMP-forming) irreversible
   ATP + H+ + Propionate => Propinol adenylate + Diphosphate  (cytosol)
   Genes: WES_RS01775

2. Propinol Adenylate:Coa Ligase (AMP-Forming) Ec:6.2.1.17 Ec:6.2.1.1
   Propinol adenylate + CoA <=> AMP + H+ + Propanoyl-CoA  (cytosol)
   Genes: WES_RS01775

3. ATP:(R)-Glycerate 3-Phosphotransferase Ec:2.7.1.31
   ATP + D-glycerate => 3-Phospho-D-glycerate + ADP + H+  (cytosol)
   Genes: WES_RS15185

4. Isocitrate:NADP+ Oxidoreductase (Decarboxylating) Ec:1.1.1.42
   Isocitrate + NADP+ <=> oxalatosuccinate(3-) + H+ + NADPH  (cytosol)
   Genes: WES_RS12300

5. Oxalosuccinate:NADP+ Oxidoreductase (Decarboxylating) Ec:1.1.1.42
   oxalatosuccinate(3-) + H+ => 2-Oxoglutarate + CO2  (cytosol)
   Genes: WES_RS12300

Genes: WES_RS12300, WES_RS01775, WES_RS15185